AGORA2 Enterococcus faecalis Merz96: Transport, extracellular (part 2 of 2)
Organism: Enterococcus faecalis Merz96
175 reactions and 206 genes.

82. Glycyl-L-phenylalanine transport via ABC system
   ATP [cytosol] + Glycylphenylalanine [extracellular space] + H2O [cytosol] → ADP [cytosol] + Glycylphenylalanine [cytosol] + H+ [cytosol] + phosphate [cytosol]
   Genes: EFGG_RS11140 or (EFGG_RS09070 or EFGG_RS11130) or (EFGG_RS09075 or EFGG_RS11145) or (EFGG_RS07565 or EFGG_RS21055 or EFGG_RS12625 or EFGG_RS09055 or EFGG_RS08600 or EFGG_RS11020 or EFGG_RS11125 or EFGG_RS20490 or EFGG_RS10875 or EFGG_RS20820 or EFGG_RS0105645 or EFGG_RS13910 or EFGG_RS17300 or EFGG_RS18645)

83. Glycyl-L-proline transport via ABC system
   ATP [cytosol] + Glycylproline [extracellular space] + H2O [cytosol] → ADP [cytosol] + Glycylproline [cytosol] + H+ [cytosol] + phosphate [cytosol]
   Genes: EFGG_RS11140 or (EFGG_RS11130 or EFGG_RS09070) or (EFGG_RS11145 or EFGG_RS09075) or (EFGG_RS0105645 or EFGG_RS18645 or EFGG_RS17300 or EFGG_RS13910 or EFGG_RS09055 or EFGG_RS12625 or EFGG_RS07565 or EFGG_RS21055 or EFGG_RS20820 or EFGG_RS10875 or EFGG_RS20490 or EFGG_RS08600 or EFGG_RS11020 or EFGG_RS11125)

84. Glycyl-L-tyrosine transport via ABC system
   ATP [cytosol] + Glycyl-L-tyrosine [extracellular space] + H2O [cytosol] → ADP [cytosol] + Glycyl-L-tyrosine [cytosol] + H+ [cytosol] + phosphate [cytosol]
   Genes: EFGG_RS11140 or (EFGG_RS09070 or EFGG_RS11130) or (EFGG_RS09075 or EFGG_RS11145) or (EFGG_RS0105645 or EFGG_RS17300 or EFGG_RS18645 or EFGG_RS13910 or EFGG_RS09055 or EFGG_RS12625 or EFGG_RS21055 or EFGG_RS07565 or EFGG_RS10875 or EFGG_RS20820 or EFGG_RS11020 or EFGG_RS08600 or EFGG_RS11125 or EFGG_RS20490)

85. Glycine Reversible Transport via Proton Symport
   Glycine [extracellular space] + H+ [extracellular space] ⇌ Glycine [cytosol] + H+ [cytosol]
   Genes: 565645.4.2337_7.peg

86. guanine transport in via proton symport
   Guanine [extracellular space] + H+ [extracellular space] → Guanine [cytosol] + H+ [cytosol]

87. H2O Transport via Diffusion
   H2O [extracellular space] ⇌ H2O [cytosol]

88. Heme transport via ABC system, EC 3.6.3.41
   ATP [cytosol] + H2O [cytosol] + Protoheme [extracellular space] → ADP [cytosol] + H+ [cytosol] + Protoheme [cytosol] + phosphate [cytosol]

89. Mercury (Hg+2) ABC transporter
   ATP [cytosol] + H2O [cytosol] + Hg2+ [cytosol] → ADP [cytosol] + H+ [cytosol] + Hg2+ [extracellular space] + phosphate [cytosol]
   Genes: EFGG_RS18845 or EFGG_RS08900 or EFGG_RS14480 or EFGG_RS08365

90. L-histidine reversible transport via proton symport
   H+ [extracellular space] + L-histidine [extracellular space] ⇌ H+ [cytosol] + L-histidine [cytosol]

91. Hydroxymethylpyrimidine transport via ABC
   4-Amino-5-hydroxymethyl-2-methylpyrimidine [extracellular space] + ATP [cytosol] + H2O [cytosol] → 4-Amino-5-hydroxymethyl-2-methylpyrimidine [cytosol] + ADP [cytosol] + H+ [cytosol] + phosphate [cytosol]
   Genes: 565645.4.2038_26.peg or 565645.4.2039_29.peg

92. Hypoxanthine Transport
   Hypoxanthine [extracellular space] ⇌ Hypoxanthine [cytosol]
   Genes: EFGG_RS10010 or EFGG_RS10455

93. L-isoleucine reversible transport via proton symport
   H+ [extracellular space] + L-isoleucine [extracellular space] ⇌ H+ [cytosol] + L-isoleucine [cytosol]
   Genes: EFGG_RS12020

94. Transport of L-Isoleucine  via Sodium Symport
   L-isoleucine [extracellular space] + Sodium [extracellular space] → L-isoleucine [cytosol] + Sodium [cytosol]
   Genes: 565645.4.1038_27.peg

95. Lactulose transport via proton symport
   H+ [extracellular space] + Lactulose [extracellular space] ⇌ H+ [cytosol] + Lactulose [cytosol]

96. lactose transport via ABC system (import)
   ATP [cytosol] + H2O [cytosol] + Lactose [extracellular space] → ADP [cytosol] + H+ [cytosol] + Lactose [cytosol] + phosphate [cytosol]

97. L-leucine reversible transport via proton symport
   H+ [extracellular space] + L-leucine [extracellular space] ⇌ H+ [cytosol] + L-leucine [cytosol]
   Genes: EFGG_RS12020

98. Transport of L-Leucine via Sodium Symport
   L-leucine [extracellular space] + Sodium [extracellular space] → L-leucine [cytosol] + Sodium [cytosol]
   Genes: 565645.4.1038_27.peg

99. L-lysine reversible transport via proton symport
   H+ [extracellular space] + L-lysine [extracellular space] ⇌ H+ [cytosol] + L-lysine [cytosol]
   Genes: 565645.4.1034_23_24.peg or 565645.4.1034_23_24.peg or 565645.4.1035_25.peg

100. L-Lactate Reversible Transport via Proton Symport
   H+ [extracellular space] + L-lactate [extracellular space] ⇌ H+ [cytosol] + L-lactate [cytosol]

101. maltohexaose transport via ABC system
   ATP [cytosol] + H2O [cytosol] + Maltohexaose [extracellular space] → ADP [cytosol] + H+ [cytosol] + Maltohexaose [cytosol] + phosphate [cytosol]
   Genes: EFGG_RS19110 or EFGG_RS19115 or EFGG_RS19105

102. Maltotriose transport via ABC system, EC 3.6.3
   ATP [cytosol] + H2O [cytosol] + maltotriose [extracellular space] → ADP [cytosol] + H+ [cytosol] + maltotriose [cytosol] + phosphate [cytosol]
   Genes: EFGG_RS19110 and EFGG_RS19115 and EFGG_RS19105 and unknown gene

103. maltose transport via ABC system, EC 3.6.3.19
   ATP [cytosol] + H2O [cytosol] + Maltose [extracellular space] → ADP [cytosol] + H+ [cytosol] + Maltose [cytosol] + phosphate [cytosol]
   Genes: (EFGG_RS15590 and EFGG_RS15595 and EFGG_RS15585) or EFGG_RS09210 or (EFGG_RS19105 and EFGG_RS19115 and EFGG_RS19110)

104. maltose transport via PEP:Pyr PTS
   Maltose [extracellular space] + Phosphoenolpyruvate [cytosol] → Maltose 6-phosphate [cytosol] + Pyruvate [cytosol]
   Genes: (EFGG_RS09305 or EFGG_RS12810) and EFGG_RS08145 and unknown gene and (EFGG_RS09305 or EFGG_RS12810)

105. L-malate reversible transport via proton symport
   H+ [extracellular space] + L-malate [extracellular space] ⇌ H+ [cytosol] + L-malate [cytosol]

106. mannose transport via ABC transporter
   ATP [cytosol] + H2O [cytosol] + D-Mannose [extracellular space] → ADP [cytosol] + H+ [cytosol] + D-Mannose [cytosol] + phosphate [cytosol]

107. D-mannose transport via PEP:Pyr PTS
   D-Mannose [extracellular space] + Phosphoenolpyruvate [cytosol] → D-Mannose 6-phosphate [cytosol] + Pyruvate [cytosol]
   Genes: (EFGG_RS12830 or EFGG_RS11605 or EFGG_RS16570) or ((EFGG_RS16560 or EFGG_RS12845 or EFGG_RS07175 or EFGG_RS0105765 or EFGG_RS12840) and unknown gene and (EFGG_RS16555 or EFGG_RS12840) and EFGG_RS08145 and (EFGG_RS11600 or EFGG_RS16565 or EFGG_RS12835))

108. L-methionyl-L-alanine transport via ABC system
   ATP [cytosol] + H2O [cytosol] + L-methionyl-L-alanine [extracellular space] → ADP [cytosol] + H+ [cytosol] + L-methionyl-L-alanine [cytosol] + phosphate [cytosol]
   Genes: EFGG_RS11140 or (EFGG_RS11130 or EFGG_RS09070) or (EFGG_RS11145 or EFGG_RS09075) or (EFGG_RS0105645 or EFGG_RS17300 or EFGG_RS18645 or EFGG_RS13910 or EFGG_RS09055 or EFGG_RS12625 or EFGG_RS07565 or EFGG_RS21055 or EFGG_RS10875 or EFGG_RS20820 or EFGG_RS08600 or EFGG_RS11125 or EFGG_RS11020 or EFGG_RS20490)

109. D-methionine transport via ABC system
   ATP [cytosol] + H2O [cytosol] + D-Methionine [extracellular space] → ADP [cytosol] + H+ [cytosol] + D-Methionine [cytosol] + phosphate [cytosol]
   Genes: unknown gene and (EFGG_RS14905 or EFGG_RS16220) and (EFGG_RS16225 or WP_002359679.1 or EFGG_RS11530 or EFGG_RS14910)

110. L-methionine S-oxide transport via ABC system
   ATP [cytosol] + H2O [cytosol] + L-Methionine Sulfoxide [extracellular space] → ADP [cytosol] + H+ [cytosol] + L-Methionine Sulfoxide [cytosol] + phosphate [cytosol]
   Genes: unknown gene and (EFGG_RS14905 or EFGG_RS16220) and (EFGG_RS16225 or WP_002359679.1 or EFGG_RS11530 or EFGG_RS14910)

111. L-methionine R-oxide transport via ABC system
   ATP [cytosol] + H2O [cytosol] + L-methionine-R-sulfoxide [extracellular space] → ADP [cytosol] + H+ [cytosol] + L-methionine-R-sulfoxide [cytosol] + phosphate [cytosol]
   Genes: (EFGG_RS14905 or EFGG_RS16220) and unknown gene and (EFGG_RS16225 or WP_002359679.1 or EFGG_RS11530 or EFGG_RS14910)

112. L-methionine transport via ABC system
   ATP [cytosol] + H2O [cytosol] + L-methionine [extracellular space] → ADP [cytosol] + H+ [cytosol] + L-methionine [cytosol] + phosphate [cytosol]
   Genes: 565645.4.1536_26.peg or 565645.4.1537_27.peg or 565645.4.1538_28.peg or 565645.4.1544_23.peg or 565645.4.1545_24.peg or 565645.4.1546_25.peg or 565645.4.2340_23.peg or 565645.4.2610_24.peg or 565645.4.791_25.peg or 565645.4.792_24.peg or 565645.4.793_23.peg

113. Menaquinone Secretion/ Uptake (Menaquinone 8)
   Menaquinone 8 [cytosol] ⇌ Menaquinone 8 [extracellular space]

114. mannitol transport via PEP:Pyr PTS
   D-Mannitol [extracellular space] + Phosphoenolpyruvate [cytosol] → D-Mannitol 1-phosphate [cytosol] + Pyruvate [cytosol]
   Genes: (EFGG_RS07000 or EFGG_RS07020) and (EFGG_RS07000 or EFGG_RS07020) and EFGG_RS08145 and unknown gene and (EFGG_RS07010 or EFGG_RS07025)

115. manganese transport via ABC system, EC 3.6.3.35
   ATP [cytosol] + H2O [cytosol] + Mn2+ [extracellular space] → ADP [cytosol] + H+ [cytosol] + Mn2+ [cytosol] + phosphate [cytosol]
   Genes: unknown gene and (EFGG_RS16255 or EFGG_RS07570) and (EFGG_RS16245 or EFGG_RS07580) and (EFGG_RS07575 or EFGG_RS16250)

116. manganese transport in via proton symport
   H+ [extracellular space] + Mn2+ [extracellular space] → H+ [cytosol] + Mn2+ [cytosol]
   Genes: EFGG_RS16790 or EFGG_RS20505

117. Menaquinone 7 secretion
   Menaquinone 7 [cytosol] → Menaquinone 7 [extracellular space]

118. Transport of Thf, Extracellular
   5-Methyltetrahydrofolate [cytosol] → 5-Methyltetrahydrofolate [extracellular space]

119. Nicotinic acid transport in via ABC transporter
   ATP [cytosol] + H2O [cytosol] + Nicotinate [extracellular space] → ADP [cytosol] + H+ [cytosol] + Nicotinate [cytosol] + phosphate [cytosol]
   Genes: 565645.4.356.peg

120. Sodium Proton Antiporter (H:Na Is 1:1)
   H+ [extracellular space] + Sodium [cytosol] ⇌ H+ [cytosol] + Sodium [extracellular space]
   Genes: (EFGG_RS18325 or EFGG_RS06740) or ((EFGG_RS06740 or EFGG_RS18325) and (WP_002383673.1 or WP_002367967.1))

121. Transport of Ammonium ion, EC 3.2.1.18
   Ammonium [extracellular space] ⇌ Ammonium [cytosol]

122. NMN permease
   NMN [extracellular space] → NMN [cytosol]
   Genes: 565645.4.172_8.peg

123. O2 transport in via diffusion
   O2 [extracellular space] → O2 [cytosol]

124. Lead (Pb+2) ABC transporter
   ATP [cytosol] + H2O [cytosol] + Lead [cytosol] → ADP [cytosol] + H+ [cytosol] + Lead [extracellular space] + phosphate [cytosol]
   Genes: EFGG_RS14480 or EFGG_RS08900 or EFGG_RS18845 or EFGG_RS08365

125. phosphate transport via ABC system, EC 3.6.3.27
   ATP [cytosol] + H2O [cytosol] + phosphate [extracellular space] → ADP [cytosol] + H+ [cytosol] + 2 phosphate [cytosol]
   Genes: (EFGG_RS17465 or EFGG_RS17470) and (EFGG_RS17450 or EFGG_RS17710) and EFGG_RS17455 and EFGG_RS17460

126. Transport of Orthophosphate, EC 3.2.1.18
   H+ [extracellular space] + phosphate [extracellular space] ⇌ H+ [cytosol] + phosphate [cytosol]
   Genes: EFGG_RS15110

127. Pantothenate transport via ECF transporter
   ATP [cytosol] + H2O [cytosol] + (R)-Pantothenate [extracellular space] → ADP [cytosol] + H+ [cytosol] + phosphate [cytosol] + (R)-Pantothenate [cytosol]

128. Diphosphate export via proton symport
   H+ [cytosol] + Diphosphate [cytosol] → H+ [extracellular space] + Diphosphate [extracellular space]
   Genes: EFGG_RS15110

129. L-proline transport via ABC system
   ATP [cytosol] + H2O [cytosol] + L-proline [extracellular space] → ADP [cytosol] + H+ [cytosol] + phosphate [cytosol] + L-proline [cytosol]
   Genes: EFGG_RS07940 or EFGG_RS07945

130. Putrescine-ABC transport, EC 3.6.3.31
   ATP [cytosol] + H2O [cytosol] + Putrescine [extracellular space] → ADP [cytosol] + H+ [cytosol] + phosphate [cytosol] + Putrescine [cytosol]
   Genes: (EFGG_RS19670 or EFGG_RS14255) and unknown genes and (EFGG_RS14250 or EFGG_RS19680) and unknown gene and (EFGG_RS14245 or EFGG_RS19685) and (EFGG_RS14240 or EFGG_RS19675)

131. Pyridoxamine transport via ECF transporter
   ATP [cytosol] + H2O [cytosol] + Pyridoxamine [extracellular space] → ADP [cytosol] + H+ [cytosol] + phosphate [cytosol] + Pyridoxamine [cytosol]

132. Pyridoxine transport via ECF transporter
   ATP [cytosol] + H2O [cytosol] + Pyridoxine [extracellular space] → ADP [cytosol] + H+ [cytosol] + phosphate [cytosol] + Pyridoxine [cytosol]

133. Pyridoxal transport via ECF transporter
   ATP [cytosol] + H2O [cytosol] + Pyridoxal [extracellular space] → ADP [cytosol] + H+ [cytosol] + phosphate [cytosol] + Pyridoxal [cytosol]

134. Ubiquinone-8 uptake via ABC transporter
   ATP [cytosol] + H2O [cytosol] + Ubiquinone-8 [extracellular space] → ADP [cytosol] + H+ [cytosol] + phosphate [cytosol] + Ubiquinone-8 [cytosol]

135. beta-glucuronidase reaction product export R406
   R406 [cytosol] → R406 [extracellular space]

136. R788 (Fostamatinib) transport in via proton symport
   H+ [extracellular space] + R788 (Fostamatinib) [extracellular space] → H+ [cytosol] + R788 (Fostamatinib) [cytosol]

137. riboflavin transport in via proton symport reversible
   H+ [extracellular space] + Riboflavin [extracellular space] ⇌ H+ [cytosol] + Riboflavin [cytosol]
   Genes: EFGG_RS18485

138. salicin transport via PEP:Pyr PTS
   Phosphoenolpyruvate [cytosol] + Salicin [extracellular space] → Pyruvate [cytosol] + Salicin 6-phosphate [cytosol]
   Genes: EFGG_RS08145 and (EFGG_RS06615 or EFGG_RS14600) and (EFGG_RS06615 or EFGG_RS14600) and unknown gene and (EFGG_RS14600 or EFGG_RS06615)

139. D sorbitol transport via PEPPyr PTS
   Phosphoenolpyruvate [cytosol] + D-glucitol [extracellular space] → Pyruvate [cytosol] + D-Sorbitol 6-phosphate [cytosol]
   Genes: EFGG_RS13315 and EFGG_RS13320 and unknown gene and EFGG_RS08145 and EFGG_RS13310

140. L-serine reversible transport via proton symport
   H+ [extracellular space] + L-serine [extracellular space] ⇌ H+ [cytosol] + L-serine [cytosol]

141. sulfate transport in via proton symport
   H+ [extracellular space] + sulfate [extracellular space] ⇌ H+ [cytosol] + sulfate [cytosol]
   Genes: EFGG_RS10685 or EFGG_RS09125 or WP_002368165.1

142. spermidine transport via ABC system, EC 3.6.3.31
   ATP [cytosol] + H2O [cytosol] + Spermidine [extracellular space] → ADP [cytosol] + H+ [cytosol] + phosphate [cytosol] + Spermidine [cytosol]
   Genes: unknown gene and (EFGG_RS14250 or EFGG_RS19680) and (EFGG_RS19675 or EFGG_RS14240) and (EFGG_RS19685 or EFGG_RS14245) and unknown genes and (EFGG_RS14255 or EFGG_RS19670)

143. succinate transport via proton symport
   H+ [extracellular space] + Succinate [extracellular space] ⇌ H+ [cytosol] + Succinate [cytosol]

144. sucrose transport via PEP:Pyr PTS, EC 2.7.1.69
   Phosphoenolpyruvate [cytosol] + Sucrose [extracellular space] → Pyruvate [cytosol] + Sucrose 6-phosphate [cytosol]
   Genes: (EFGG_RS20890 or EFGG_RS18200 or EFGG_RS15145) and unknown gene and EFGG_RS08145 and (EFGG_RS18200 or EFGG_RS20890 or EFGG_RS15145)

145. Tetrahydrofolate secretion
   5,6,7,8-Tetrahydrofolate [cytosol] → 5,6,7,8-Tetrahydrofolate [extracellular space]

146. thiamine transport via ABC system
   ATP [cytosol] + H2O [cytosol] + Thiamin [extracellular space] → ADP [cytosol] + H+ [cytosol] + phosphate [cytosol] + Thiamin [cytosol]
   Genes: 565645.4.916.peg

147. Thiamine Transport in via Proton Antiport
   H+ [cytosol] + Thiamin [extracellular space] ⇌ H+ [extracellular space] + Thiamin [cytosol]
   Genes: EFGG_RS11810

148. L-threonine reversible transport via proton symport
   H+ [extracellular space] + L-threonine [extracellular space] ⇌ H+ [cytosol] + L-threonine [cytosol]

149. Trimethylamine N-oxide transport via proton symport, reversible
   H+ [extracellular space] + Trimethylamine N-oxide [extracellular space] ⇌ H+ [cytosol] + Trimethylamine N-oxide [cytosol]

150. Trimethylamine transport via proton symport, reversible
   H+ [extracellular space] + trimethylamine [extracellular space] ⇌ H+ [cytosol] + trimethylamine [cytosol]

151. trehalose transport via PEP:Pyr PTS, EC 2.7.1.69
   Phosphoenolpyruvate [cytosol] + Trehalose [extracellular space] → Pyruvate [cytosol] + alpha,alpha-Trehalose 6-phosphate [cytosol]
   Genes: EFGG_RS15625 and EFGG_RS08145 and EFGG_RS15625 and unknown gene

152. L-tryptophan reversible transport via proton symport
   H+ [extracellular space] + L-tryptophan [extracellular space] ⇌ H+ [cytosol] + L-tryptophan [cytosol]

153. Tyramine transport in via proton symport reversible
   H+ [extracellular space] + Tyramine [extracellular space] ⇌ H+ [cytosol] + Tyramine [cytosol]

154. L-tyrosine reversible transport via proton symport
   H+ [extracellular space] + L-tyrosine [extracellular space] ⇌ H+ [cytosol] + L-tyrosine [cytosol]
   Genes: 565645.4.73.peg

155. uracil transport in via proton symport
   H+ [extracellular space] + uracil [extracellular space] → H+ [cytosol] + uracil [cytosol]
   Genes: EFGG_RS11810 or (EFGG_RS17635 or WP_002357410.1)

156. L-valine reversible transport via proton symport
   H+ [extracellular space] + L-valine [extracellular space] ⇌ H+ [cytosol] + L-valine [cytosol]
   Genes: EFGG_RS12020

157. L-Valine Transport in via Sodium Symport
   Sodium [extracellular space] + L-valine [extracellular space] → Sodium [cytosol] + L-valine [cytosol]
   Genes: 565645.4.1038_27.peg

158. xanthine transport in via proton symport
   H+ [extracellular space] + Xanthine [extracellular space] → H+ [cytosol] + Xanthine [cytosol]
   Genes: 565645.4.1358.peg or 565645.4.1411.peg

159. zinc transport via ABC system, EC 3.6.3.5
   ATP [cytosol] + H2O [cytosol] + Zinc [extracellular space] → ADP [cytosol] + H+ [cytosol] + phosphate [cytosol] + Zinc [cytosol]
   Genes: EFGG_RS12650 and EFGG_RS12655 and EFGG_RS12645

160. Major Facilitator (Mfs) Tcdb:2.A.18.6.3
   L-glutamate [extracellular space] + Sodium [extracellular space] → L-glutamate [cytosol] + Sodium [cytosol]
   Genes: EFGG_RS06905

161. Major Facilitator(MFS) TCDB:2.A.1.14.6
   Chloride [extracellular space] ⇌ Chloride [cytosol]
   Genes: EFGG_RS10700

162. 7-Aminoclonazepam transport, reversible, hypothetical reaction
   7-Aminoclonazepam [extracellular space] ⇌ 7-Aminoclonazepam [cytosol]

163. 7-Amino Nitrozepam transport, reversible, hypothetical reaction
   7-Amino Nitrozepam [extracellular space] ⇌ 7-Amino Nitrozepam [cytosol]

164. Chloramphenicol transport, reversible, hypothetical reaction
   Chloramphenicol [extracellular space] ⇌ Chloramphenicol [cytosol]

165. Clonazepam transport, reversible, hypothetical reaction
   Clonazepam [extracellular space] ⇌ Clonazepam [cytosol]

166. Nitrosochloramphenicol transport, reversible, hypothetical reaction
   Nitrosochloramphenicol [extracellular space] ⇌ Nitrosochloramphenicol [cytosol]

167. Nitrazepam transport, reversible, hypothetical reaction
   Nitrazepam, Benzalin, Neozepam [extracellular space] ⇌ Nitrazepam, Benzalin, Neozepam [cytosol]

168. Copper transport via ABC system, EC 3.6.3.4
   ATP [cytosol] + Cu2+ [extracellular space] + H2O [cytosol] → ADP [cytosol] + Cu2+ [cytosol] + H+ [cytosol] + phosphate [cytosol]
   Genes: EFGG_RS08365 or WP_002368137.1 or EFGG_RS06750 or WP_002367847.1 or EFGG_RS14480 or EFGG_RS08900 or EFGG_RS18845

169. Copper export via ATPase, EC 3.6.3, 3.6.3.4
   ATP [cytosol] + Cu2+ [cytosol] + H2O [cytosol] → ADP [cytosol] + Cu2+ [extracellular space] + H+ [cytosol] + phosphate [cytosol]
   Genes: EFGG_RS06750 or WP_002368137.1 or EFGG_RS08900 or EFGG_RS18845 or EFGG_RS14480 or WP_002367847.1 or EFGG_RS08365

170. potassium transport via uniport reversible (facilitated diffusion)
   potassium [extracellular space] ⇌ potassium [cytosol]

171. potassium proton antiporter irreversible
   H+ [extracellular space] + potassium [cytosol] → H+ [cytosol] + potassium [extracellular space]
   Genes: EFGG_RS06735 or EFGG_RS10340

172. magnesium transport via ABC system, EC 3.6.3.2
   ATP [cytosol] + H2O [cytosol] + magnesium [extracellular space] → ADP [cytosol] + H+ [cytosol] + magnesium [cytosol] + phosphate [cytosol]

173. magnesium transport in/out via permease (no H+)
   magnesium [cytosol] ⇌ magnesium [extracellular space]
   Genes: EFGG_RS09735

174. D-ribose transport out via ABC system
   ATP [cytosol] + H2O [cytosol] + D-ribose [cytosol] → ADP [cytosol] + H+ [cytosol] + phosphate [cytosol] + D-ribose [extracellular space]
   Genes: EFGG_RS10480 and unknown genes

175. D-ribose transport via ABC system, EC 3.6.3.17
   ATP [cytosol] + H2O [cytosol] + D-ribose [extracellular space] → ADP [cytosol] + H+ [cytosol] + phosphate [cytosol] + D-ribose [cytosol]
   Genes: unknown genes and EFGG_RS10480 and unknown gene) or EFGG_RS10475